adenosine nucleotides degradation II in an organism or community that the file does not name
Subsystem of IAI1 (PaulineGHG/aucomana), a genome-scale metabolic model of an organism or community that the file does not name. It holds 5 reactions and 13 genes.

- AMP + H2O -> adenosine + phosphate in the cytosol. bifunctional UDP-sugar hydrolase and 5'-nucleotidase, encoded by (ECIAI1_2365) or (ECIAI1_0483) or (ECIAI1_2845) or (ECIAI1_4596).
- adenosine + H+ + H2O -> inosine + ammonium in the cytosol. adenosine deaminase, encoded by ECIAI1_1674.
- inosine + phosphate <-> hypoxanthine + α-D-ribose-1-phosphate in the cytosol. purine-nucleoside phosphorylase, encoded by ECIAI1_4607.
- hypoxanthine + NAD+ + H2O -> xanthine + NADH + H+ in the cytosol. xanthine dehydrogenase, encoded by (ECIAI1_0285) or (ECIAI1_0287) or (ECIAI1_0286) or (ECIAI1_2987) or (ECIAI1_2986) or (ECIAI1_2988) or (ECIAI1_2995).
- xanthine + H2O + NAD+ <-> urate + NADH + H+ in the cytosol. xanthine dehydrogenase, encoded by (ECIAI1_0285) or (ECIAI1_0287) or (ECIAI1_0286) or (ECIAI1_2987) or (ECIAI1_2986) or (ECIAI1_2988) or (ECIAI1_2995).

Genes: ECIAI1_1674, ECIAI1_2365, ECIAI1_0483, ECIAI1_2845, ECIAI1_4596, ECIAI1_4607, ECIAI1_0285, ECIAI1_0287, ECIAI1_0286, ECIAI1_2987, ECIAI1_2986, ECIAI1_2988, ECIAI1_2995